Glycolysis/Gluconeogenesis in Escherichia coli str. K-12 substr. MG1655
Subsystem of glycanaerobicNO3 (SBRG/MetPath), a genome-scale metabolic model of Escherichia coli str. K-12 substr. MG1655. It holds 22 reactions and 33 genes.

1. Enolase (ENO), EC 4.2.1.11
   D-Glycerate 2-phosphate <=> H2O + Phosphoenolpyruvate  (cytosol)
   Genes: eno [b2779]

2. Pyruvate kinase (PYK), EC 2.7.1.40
   ADP + H+ + Phosphoenolpyruvate => ATP + Pyruvate  (cytosol)
   Genes: pykA [b1854] or pykF [b1676]

3. Pyruvate dehydrogenase (PDH), EC 1.2.1, 1.2.1.51, 1.2.4.1
   CoA + NAD+ + Pyruvate => Acetyl-CoA + CO2 + NADH  (cytosol)
   Genes: aceE [b0114] and aceF [b0115] and lpd [b0116]

4. Phosphoenolpyruvate synthase (PPS), EC 2.7.9.2
   ATP + H2O + Pyruvate => AMP + 2 H+ + Phosphoenolpyruvate + Phosphate  (cytosol)
   Genes: ppsA [b1702]

5. Glucose-1-phosphatase (G1PPpp), EC 3.1.3.10
   D-Glucose 1-phosphate + H2O => D-Glucose + Phosphate  (periplasm)
   Genes: agp [b1002]

6. Phosphoglycerate mutase (PGM), EC 5.4.2.1, 5.4.2.11, 5.4.2.12
   D-Glycerate 2-phosphate <=> 3-Phospho-D-glycerate  (cytosol)
   Genes: gpmM [b3612] or ytjC [b4395] or gpmA [b0755]

7. Phosphoglycerate kinase (PGK), EC 2.7.2.3
   3-Phospho-D-glycerate + ATP <=> 3-Phospho-D-glyceroyl phosphate + ADP  (cytosol)
   Genes: pgk [b2926]

8. Glyceraldehyde-3-phosphate dehydrogenase (GAPD), EC 1.2.1.12, 1.2.1.59
   Glyceraldehyde 3-phosphate + NAD+ + Phosphate <=> 3-Phospho-D-glyceroyl phosphate + H+ + NADH  (cytosol)
   Genes: gapA [b1779]

9. Fructose 6-phosphate aldolase (F6PA), EC 4.1.2
   D-Fructose 6-phosphate <=> Dihydroxyacetone + Glyceraldehyde 3-phosphate  (cytosol)
   Genes: fsaA [b0825] or fsaB [b3946]

10. Fructose-bisphosphate aldolase (FBA), EC 4.1.2.13
   D-Fructose 1,6-bisphosphate <=> Dihydroxyacetone phosphate + Glyceraldehyde 3-phosphate  (cytosol)
   Genes: fbaB [b2097] or ydjI [b1773] or fbaA [b2925]

11. Triose-phosphate isomerase (TPI), EC 5.3.1.1
   Dihydroxyacetone phosphate <=> Glyceraldehyde 3-phosphate  (cytosol)
   Genes: tpiA [b3919]

12. Fructose-bisphosphatase (FBP), EC 3.1.3.11
   D-Fructose 1,6-bisphosphate + H2O => D-Fructose 6-phosphate + Phosphate  (cytosol)
   Genes: glpX [b3925] or fbp [b4232] or yggF [b2930]

13. Phosphofructokinase (PFK), EC 2.7.1.11
   ATP + D-Fructose 6-phosphate => ADP + D-Fructose 1,6-bisphosphate + H+  (cytosol)
   Genes: pfkA [b3916] or pfkB [b1723]

14. Glucose-6-phosphate isomerase (PGI), EC 5.3.1.9
   D-Glucose 6-phosphate <=> D-Fructose 6-phosphate  (cytosol)
   Genes: pgi [b4025]

15. Glucose-6-phosphate phosphatase (G6PP), EC 3.1.3.58, 3.1.3.9
   D-Glucose 6-phosphate + H2O => D-Glucose + Phosphate  (cytosol)
   Genes: ybiV [b0822]

16. Hexokinase (D-glucose:ATP) (HEX1), EC 2.7.1.1, 2.7.1.2
   ATP + D-Glucose => ADP + D-Glucose 6-phosphate + H+  (cytosol)
   Genes: glk [b2388]

17. 1,4-alpha-glucan branching enzyme (glycogen -> bglycogen) (GLBRAN2), EC 2.4.1.18
   Glycogen => Branching glycogen  (cytosol)
   Genes: glgB [b3432]

18. Glycogen phosphorylase (GLCP2), EC 2.4.1.1
   Branching glycogen + Phosphate => D-Glucose 1-phosphate  (cytosol)
   Genes: malP [b3417] or glgP [b3428]

19. Glucose-1-phosphate adenylyltransferase (GLGC), EC 2.7.7.27
   ATP + D-Glucose 1-phosphate + H+ => ADPglucose + Diphosphate  (cytosol)
   Genes: glgC [b3430]

20. Glycogen synthase (ADPGlc) (GLCS1), EC 2.4.1.21
   ADPglucose => ADP + Glycogen + H+  (cytosol)
   Genes: glgA [b3429]

21. Glycogen phosphorylase (GLCP)
   Glycogen + Phosphate => D-Glucose 1-phosphate  (cytosol)
   Genes: glgP [b3428] or malP [b3417]

22. Glycogen debranching enzyme (bglycogen -> glycogen) (GLDBRAN2), EC 2.4.1.18
   Branching glycogen => Glycogen  (cytosol)
   Genes: glgX [b3431]